# Cardiolipin Biosynthesis CL(20:4(5Z,8Z,11Z,14Z)/16:1(9Z)/20:4(5Z,8Z,11Z,14Z)/22:5(7Z,10Z,13Z,16Z,19Z)) (SMP0029603, PW030480)

Organism: Homo sapiens
Category: Metabolic

## Steps
1. NADH + Dihydroxyacetone phosphate + Hydrogen Ion => NAD + Glycerol 3-phosphate; enzyme: Glycerol-3-phosphate dehydrogenase [NAD(+)], cytoplasmic (GPD1)
2. Arachidonyl-CoA + Glycerol 3-phosphate => Coenzyme A + LPA(20:4(5Z,8Z,11Z,14Z)/0:0); enzyme: Glycerol-3-phosphate acyltransferase 1, mitochondrial (GPAM)
3. LPA(20:4(5Z,8Z,11Z,14Z)/0:0) + Palmitoleyl-CoA => Coenzyme A + PA(20:4(5Z,8Z,11Z,14Z)/16:1(9Z)); enzyme: 1-acyl-sn-glycerol-3-phosphate acyltransferase epsilon (AGPAT5)
4. Cytidine triphosphate + PA(20:4(5Z,8Z,11Z,14Z)/16:1(9Z)) => Pyrophosphate + CDP-DG(20:4(5Z,8Z,11Z,14Z)/16:1(9Z)); enzyme: Phosphatidate cytidylyltransferase 2 (CDS2); EC 2.7.7.41
5. Glycerol 3-phosphate + CDP-DG(20:4(5Z,8Z,11Z,14Z)/16:1(9Z)) => Cytidine monophosphate + PGP(20:4(5Z,8Z,11Z,14Z)/16:1(9Z)); enzyme: CDP-diacylglycerol--glycerol-3-phosphate 3-phosphatidyltransferase, mitochondrial (PGS1); EC 2.7.8.5
6. Water + PGP(20:4(5Z,8Z,11Z,14Z)/16:1(9Z)) => PG(20:4(5Z,8Z,11Z,14Z)/16:1(9Z)) + Phosphate; enzyme: Phosphatidylglycerophosphatase and protein-tyrosine phosphatase 1 (PTPMT1)
7. CDP-DG(20:4(5Z,8Z,11Z,14Z)/22:5(7Z,10Z,13Z,16Z,19Z)) + PG(20:4(5Z,8Z,11Z,14Z)/16:1(9Z)) => Cytidine monophosphate + CL(20:4(5Z,8Z,11Z,14Z)/16:1(9Z)/20:4(5Z,8Z,11Z,14Z)/22:5(7Z,10Z,13Z,16Z,19Z)); enzyme: Cardiolipin synthase (CRLS1)

## Linked pathways
Glycolysis via Dihydroxyacetone phosphate

## Proteins
Phosphatidate cytidylyltransferase 2 (CDS2, O95674); Cardiolipin synthase (CRLS1, Q9UJA2); CDP-diacylglycerol--glycerol-3-phosphate 3-phosphatidyltransferase, mitochondrial (PGS1, Q32NB8); Glycerol-3-phosphate acyltransferase 1, mitochondrial (GPAM, Q9HCL2); Glycerol-3-phosphate dehydrogenase [NAD(+)], cytoplasmic (GPD1, P21695); Phosphatidylglycerophosphatase and protein-tyrosine phosphatase 1 (PTPMT1, Q8WUK0); 1-acyl-sn-glycerol-3-phosphate acyltransferase epsilon (AGPAT5, Q9NUQ2)

## Metabolites
Arachidonyl-CoA; CDP-DG(20:4(5Z,8Z,11Z,14Z)/16:1(9Z)); CDP-DG(20:4(5Z,8Z,11Z,14Z)/22:5(7Z,10Z,13Z,16Z,19Z)); CL(20:4(5Z,8Z,11Z,14Z)/16:1(9Z)/20:4(5Z,8Z,11Z,14Z)/22:5(7Z,10Z,13Z,16Z,19Z)); Coenzyme A; Cytidine monophosphate; Cytidine triphosphate; Dihydroxyacetone phosphate; Glycerol 3-phosphate; Hydrogen Ion; LPA(20:4(5Z,8Z,11Z,14Z)/0:0); NAD; NADH; PA(20:4(5Z,8Z,11Z,14Z)/16:1(9Z)); PG(20:4(5Z,8Z,11Z,14Z)/16:1(9Z)); PGP(20:4(5Z,8Z,11Z,14Z)/16:1(9Z)); Palmitoleyl-CoA; Phosphate; Pyrophosphate; Water

## Summary
Cardiolipin (CL) is an important component of the inner mitochondrial membrane where it constitutes about 20% of the total lipid composition. It is essential for the optimal function of numerous enzymes that are involved in mitochondrial energy metabolism. (Wikipedia) Cardiolipin biosynthesis occurs mainly in the mitochondria, but there also exists an alternative synthesis route for CDP-diacylglycerol that takes place in the endoplasmic reticulum. This second route may supplement this pathway. All membrane-localized enzymes are coloured dark green in the image. First, dihydroxyacetone phosphate (or glycerone phosphate) from glycolysis is used by the cytosolic enzyme glycerol-3-phosphate dehydrogenase [NAD(+)] to synthesize sn-glycerol 3-phosphate. Second, the mitochondrial outer membrane enzyme glycerol-3-phosphate acyltransferase esterifies an acyl-group to the sn-1 position of sn-glycerol 3-phosphate to form 1-acyl-sn-glycerol 3-phosphate (lysophosphatidic acid or LPA). Third, the enzyme 1-acyl-sn-glycerol-3-phosphate acyltransferase converts LPA into phosphatidic acid (PA or 1,2-diacyl-sn-glycerol 3-phosphate) by esterifying an acyl-group to the sn-2 position of the glycerol backbone. PA is then transferred to the inner mitochondrial membrane to continue cardiolipin synthesis. Fourth, magnesium-dependent phosphatidate cytidylyltransferase catalyzes the conversion of PA into CDP-diacylglycerol. Fifth, CDP-diacylglycerol--glycerol-3-phosphate 3-phosphatidyltransferase synthesizes phosphatidylglycerophosphate (PGP). Sixth, phosphatidylglycerophosphatase and protein-tyrosine phosphatase dephosphorylates PGP to form phosphatidylglycerol (PG). Last, cardiolipin synthase catalyzes the synthesis of cardiolipin by transferring a phosphatidyl group from a second CDP-diacylglycerol to PG. It requires a divalent metal cation cofactor.

## References
PMID 16678169, PMID 21173190, PMID 22409430, PMID 18238778, PMID 16460752, PMID 24549054, PMID 7772607, PMID 14702039, PMID 17974005